Folate biosynthesis in Listeria monocytogenes serovar 1/2a (strain ATCC BAA-679 / EGD-e)
Subsystem of Path2Models BMID000000141576, a genome-scale metabolic model of Listeria monocytogenes serovar 1/2a (strain ATCC BAA-679 / EGD-e). It holds 23 reactions and 16 genes.
The model assigns no subsystems; reactions are grouped by the KEGG pathway of their KEGG reaction, so a group may be only a fragment of its pathway. Arrows are two-way because the pipeline did not curate directions.

- H(+) + NADH(2-) + folate ⇌ dihydrofolate(2-) + NAD(+) in the intracellular. dihydrofolate:NAD+ oxidoreductase (EC 1.5.1.3), encoded by lmo1873.
- H(+) + NADH(2-) + dihydrofolate(2-) ⇌ (6S)-5,6,7,8-tetrahydrofolate + NAD(+) in the intracellular. 5,6,7,8-tetrahydrofolate:NAD+ oxidoreductase (EC 1.5.1.3), encoded by lmo1873.
- 2 H(+) + 2 NADH(2-) + folate ⇌ (6S)-5,6,7,8-tetrahydrofolate + 2 NAD(+) in the intracellular. 5,6,7,8-tetrahydrofolate:NAD+ oxidoreductase (EC 1.5.1.3), encoded by lmo1873.
- H(+) + dihydrofolate(2-) + NADPH ⇌ NADP(+) + (6S)-5,6,7,8-tetrahydrofolate in the intracellular. 5,6,7,8-tetrahydrofolate:NADP+ oxidoreductase (EC 1.5.1.3), encoded by lmo1873 or MetaCyc_LMO1874_MONOMER.
- H(+) + NADPH + folate ⇌ dihydrofolate(2-) + NADP(+) in the intracellular. dihydrofolate:NADP+ oxidoreductase (EC 1.5.1.3), encoded by lmo1873.
- H(+) + dihydrofolate(2-) + ADP + phosphate ⇌ ATP + L-glutamate + 7,8-dihydropteroate in the intracellular. 7,8-dihydropteroate:L-glutamate ligase (ADP-forming) (EC 6.3.2.12, 6.3.2.17), encoded by folC or MetaCyc_LMO1551_MONOMER.
- 2-Amino-4-hydroxy-6-hydroxymethyl-7,8-dihydropteridine diphosphate + 4-aminobenzoate ⇌ diphosphate(3-) + 7,8-dihydropteroate in the intracellular. 2-amino-4-hydroxy-6-hydroxymethyl-7,8-dihydropteridine-diphosphate:4-aminobenzoate 2-amino-4-hydroxydihydropteridine-6-methenyltransferase (EC 2.5.1.15), encoded by sul.
- H2O + 7,8-dihydropteroate ⇌ 4-aminobenzoate + 2-amino-6-(hydroxymethyl)-7,8-dihydropteridin-4-ol in the intracellular. 2-amino-4-hydroxy-6-hydroxymethyl-7,8-dihydropteridine:4-aminobenzoate 2-amino-4-hydroxydihydropteridine-6-methenyltransferase (EC 2.5.1.15), encoded by sul.
- H(+) + 2-Amino-4-hydroxy-6-hydroxymethyl-7,8-dihydropteridine diphosphate + AMP ⇌ ATP + 2-amino-6-(hydroxymethyl)-7,8-dihydropteridin-4-ol in the intracellular. ATP:2-amino-4-hydroxy-6-hydroxymethyl-7,8-dihydropteridine 6'-pyrophosphotransferase (EC 2.7.6.3), encoded by folK or MetaCyc_LMO0226_MONOMER.
- 7,8-dihydroneopterin ⇌ glycolaldehyde + 2-amino-6-(hydroxymethyl)-7,8-dihydropteridin-4-ol in the intracellular. 2-amino-4-hydroxy-6-(D-erythro-1,2,3-trihydroxypropyl)-7,8-dihydropteridine glycolaldehyde-lyase (EC 4.1.2.25), encoded by folA or MetaCyc_LMO0225_MONOMER.
- H(+) + pyruvate + 4-aminobenzoate ⇌ 4-amino-4-deoxychorismate(1-) in the intracellular. 4-amino-4-deoxychorismate pyruvate-lyase (EC 4.1.3.38), encoded by lmo2750.
- chorismate(2-) + L-glutamine zwitterion ⇌ 4-amino-4-deoxychorismate(1-) + L-glutamate in the intracellular. chorismate:L-glutamine aminotransferase (EC 2.6.1.85), encoded by lmo2750 or MetaCyc_LMO2750_MONOMER.
- Tetrahydrofolyl-[Glu](n) + ATP + L-glutamate ⇌ Tetrahydrofolyl-[Glu](n) + ADP + phosphate in the intracellular. Tetrahydrofolyl-[Glu](n):L-glutamate gamma-ligase (ADP-forming) (EC 6.3.2.17), encoded by folC.
- ATP + (6S)-5,6,7,8-tetrahydrofolate + L-glutamate ⇌ a tetrahydrofolate-glutamate + ADP + phosphate in the intracellular. Tetrahydrofolate:L-glutamate gamma-ligase (ADP-forming) (EC 6.3.2.17), encoded by folC.
- H2O + GTP ⇌ diphosphate(3-) + cyclic pyranopterin monophosphate hydrate in the intracellular. GTP 8,9-lyase (cyclic pyranopterin monophosphate-forming) (EC 4.1.99.18), encoded by moaC or moaA.
- cyclic pyranopterin monophosphate hydrate + 2 a sulfur acceptor ⇌ Molybdopterin in the intracellular. R09395, encoded by lmo1044 or lmo1045.
- H2O + 7,8-dihydroneopterin 3'-triphosphate(4-) ⇌ H(+) + diphosphate(3-) + 7,8-dihydroneopterin 3'-phosphate(2-) in the intracellular. R04638 (EC 3.6.1.-, 3.6.1.n4), no gene assigned.
- phosphate + 7,8-dihydroneopterin ⇌ 7,8-dihydroneopterin 3'-phosphate(2-) + H2O in the intracellular. R04621 (EC 3.6.1.-), no gene assigned.
- 2 H(+) + 2 NADPH + folate ⇌ 2 NADP(+) + (6S)-5,6,7,8-tetrahydrofolate in the intracellular. 5,6,7,8-tetrahydrofolate:NADP+ oxidoreductase (EC 1.5.1.3), encoded by lmo1873.
- H(+) + H2O + 7,8-dihydroneopterin 3'-triphosphate(4-) ⇌ 2,5-Diamino-6-(5'-triphosphoryl-3',4'-trihydroxy-2'-oxopentyl)- amino-4-oxopyrimidine in the intracellular. 2-Amino-4-hydroxy-6-(erythro-1,2,3-trihydroxypropyl) dihydropteridine triphosphate hydrolase (EC 3.5.4.16), encoded by folE.
- H(+) + triaminopyrimidine triphosphate ⇌ 2,5-Diamino-6-(5'-triphosphoryl-3',4'-trihydroxy-2'-oxopentyl)- amino-4-oxopyrimidine in the intracellular. 2,5-Diaminopyrimidine nucleoside triphosphate mutase (EC 3.5.4.16), encoded by folE.
- H(+) + H2O + GTP ⇌ Formamidopyrimidine nucleoside triphosphate in the intracellular. GTP 8,9-hydrolase (EC 3.5.4.16), encoded by folE.
- H2O + Formamidopyrimidine nucleoside triphosphate ⇌ 2 H(+) + formate + triaminopyrimidine triphosphate in the intracellular. formamidopyrimidine nucleoside triphosphate amidohydrolase (EC 3.5.4.16), encoded by folE.